One subsystem of Path2Models BMID000000142191, a genome-scale metabolic model of Neisseria gonorrhoeae TCDC-NG08107: 1 reaction and 1 gene.
The model assigns no subsystems; reactions are grouped by the KEGG pathway of their KEGG reaction, so a group may be only a fragment of its pathway. Arrows are two-way because the pipeline did not curate directions.

- ascorbate + Protein N(pi)-phospho-L-histidine <=> Protein histidine + L-ascorbate-6-phosphate in the intracellular. R07671 (EC 2.7.1.69), encoded by NGTW08_1761. KEGG R07671.

Subsystem: Ascorbate and aldarate metabolism